Pathway: Taurine and hypotaurine metabolism - Streptococcus sp. VT 162
KEGG pathway stv00430
Organism: Streptococcus sp. VT 162 (Prokaryotes > Bacteria > Bacilli > Streptococcus)
Derived from the reference map by orthology, which does not show that the pathway is active here.
Class: Metabolism > Metabolism of other amino acids

[Phosphate acetyltransferase-acetate kinase pathway, acetyl-CoA => acetate (module M00579, complete in this genome)]
1. Acetyl-CoA <=> Acetyl phosphate. Acetyl-CoA + Orthophosphate <=> CoA + Acetyl phosphate (R00230, EC 2.3.1.8). Catalysed by phosphate acetyltransferase: eutD (V470_04355).
2. Acetyl phosphate <=> Acetate. ATP + Acetate <=> ADP + Acetyl phosphate (R00315, EC 2.7.2.1). Catalysed by acetate kinase: V470_00875.

[Further reactions]
* L-Alanine <=> Pyruvate. L-Alanine + NAD+ + H2O <=> Pyruvate + Ammonia + NADH + H+ (R00396, EC 1.4.1.1). Catalysed by alanine dehydrogenase: V470_05710.

[Modules complete in this genome]
* Phosphate acetyltransferase-acetate kinase pathway, acetyl-CoA => acetate (M00579)
